One subsystem of OptFlux repository model iIT341, a genome-scale metabolic model of Helicobacter pylori 26695: 7 reactions and 5 genes.

1. L-aspartate oxidase, EC 1.4.1.21
   L-Aspartate + Nicotinamide adenine dinucleotide → 2 H+ + Iminoaspartate + Nicotinamide adenine dinucleotide - reduced  (cytosol)

2. quinolinate synthase, EC 2.5.1.72
   Dihydroxyacetone phosphate + Iminoaspartate → 2 H2O + Phosphate + Quinolinate  (cytosol)
   Genes: HP1356

3. nicotinate-nucleotide diphosphorylase (carboxylating), EC 2.4.2.19
   2 H+ + 5-Phospho-alpha-D-ribose 1-diphosphate + Quinolinate → CO2 + Nicotinate D-ribonucleotide + Diphosphate  (cytosol)
   Genes: HP1355

4. nicotinate-nucleotide adenylyltransferase, EC 2.7.7.18
   ATP + H+ + Nicotinate D-ribonucleotide → Deamino-NAD+ + Diphosphate  (cytosol)
   Genes: HP1337

5. NAD synthase (nh3), EC 6.3.1.5
   ATP + Deamino-NAD+ + Ammonium → AMP + H+ + Nicotinamide adenine dinucleotide + Diphosphate  (cytosol)
   Genes: HP0329

6. NAD kinase, EC 2.7.1.23
   ATP + Nicotinamide adenine dinucleotide → ADP + H+ + Nicotinamide adenine dinucleotide phosphate  (cytosol)
   Genes: HP1394

7. nicotinamide-nucleotide adenylyltransferase, EC 2.7.7.1
   ATP + H+ + NMN → Nicotinamide adenine dinucleotide + Diphosphate  (cytosol)
   Genes: HP1337

Subsystem: Nicotinate Biosynthesis